A KEGG organism pathway
Organism: Bacteroides thetaiotaomicron 7330 (Prokaryotes > Bacteria > Bacteroidota > Bacteroides)
Derived from the reference map by orthology, which does not show that the pathway is active here.

[Reaction sequence 1]
1) L-Serine => O-Acetyl-L-serine. L-Serine + Acetyl-CoA <=> O-Acetyl-L-serine + CoA (R00586, EC 2.3.1.30). Catalysed by serine O-acetyltransferase: cysE_1 (Btheta7330_02117), cysE_2 (Btheta7330_02994), cysE_3 (Btheta7330_05047).
2) O-Acetyl-L-serine + Hydrogen sulfide => L-Cysteine. O-Acetyl-L-serine + Hydrogen sulfide <=> L-Cysteine + Acetate (R00897, EC 2.5.1.47). Catalysed by cysteine synthase: cysK1_1 (Btheta7330_00039), cysK1_2 (Btheta7330_01159).

[Further reactions]
  Sulfate <=> Adenylyl sulfate. ATP + Sulfate <=> Diphosphate + Adenylyl sulfate (R00529, EC 2.7.7.4). Catalysed by sulfate adenylyltransferase subunit 1: cysN (Btheta7330_02963); sulfate adenylyltransferase subunit 2: cysD (Btheta7330_02964).
  Adenylyl sulfate => 3'-Phosphoadenylyl sulfate. ATP + Adenylyl sulfate <=> ADP + 3'-Phosphoadenylyl sulfate (R00509, EC 2.7.1.25). Catalysed by adenylylsulfate kinase: cysC (Btheta7330_02965).
  Thiosulfate => Tetrathionate. 2 Thiosulfate + Decylubiquinone <=> Tetrathionate + Decylubiquinol (R07177, EC 1.8.5.2). Catalysed by thiosulfate dehydrogenase (quinone): Btheta7330_02010.
  3'-Phosphoadenylyl sulfate => Adenylyl sulfate. 3'-Phosphoadenylyl sulfate + H2O <=> Adenylyl sulfate + Orthophosphate (R00508, EC 3.1.3.7). Catalysed by 3'(2'), 5'-bisphosphate nucleotidase: cysQ (Btheta7330_02967); bifunctional oligoribonuclease and PAP phosphatase NrnA: nrnA (Btheta7330_00540).
  L-Homoserine => O-Succinyl-L-homoserine. Succinyl-CoA + L-Homoserine <=> CoA + O-Succinyl-L-homoserine (R01777, EC 2.3.1.46). Catalysed by homoserine O-succinyltransferase/O-acetyltransferase: metA (Btheta7330_00675).

The pathway described above: Sulfur metabolism - Bacteroides thetaiotaomicron 7330
KEGG pathway btho00920
Class: Metabolism > Energy metabolism

[Modules complete in this genome]
  Cysteine biosynthesis, serine => cysteine (M00021)
